1423749.3 (emmamglass/ProbioticsAndWomensHealth): Riboflavin metabolism
Organism: Limosilactobacillus gastricus DSM 16045
10 reactions and 16 genes.
The model file names no subsystems; reactions are grouped by the subsystem or pathway that their identifiers have in BiGG, VMH, KEGG or MetaCyc, so a group may be only a fragment of its pathway.
Gene identifiers with a prefix, such as bby:CY96_05040, appear to be sequence matches in KEGG and can belong to other species.

1. 5-amino-6-(5-phosphoribitylamino)uracil phosphatase (rxn31834_c), EC 3.1.3.-, 3.1.3.104
   5-Amino-6--5-phosphoribitylaminouracil + H2O -> 4--1-D-Ribitylamino-5-aminouracil + Phosphate  (cytosol)
   Genes: bby:CY96_05040 or bths:CNY62_08055 or bcl:ABC2088 or pnp:IJ22_02920 or erm:EYR00_04730 or lcv:FBA2_05140 or aqt:FN924_03420 or lor:AYI71_09865

2. 5-amino-6-(D-ribitylamino)uracil butanedionetransferase (rxn32021_c), EC 2.5.1.78
   4--1-D-Ribitylamino-5-aminouracil + 3-4-dihydroxy-2-butanone4-phosphate -> 2 H2O + Phosphate + H+ + 6-7-Dimethyl-8--1-D-ribityllumazine  (cytosol)
   Genes: axl:AXY_08720

3. 6,7-Dimethyl-8-(1-D-ribityl)lumazine:6,7-dimethyl-8-(1-D-ribityl) (rxn32591_c), EC 2.5.1.9
   2 6-7-Dimethyl-8--1-D-ribityllumazine + H+ -> Riboflavin + 4--1-D-Ribitylamino-5-aminouracil  (cytosol)
   Genes: lamy:B1745_08230

4. ATP:riboflavin 5'-phosphotransferase (rxn32424_c), EC 2.7.1.26
   ATP + Riboflavin <-> ADP + FMN  (cytosol)
   Genes: sbr:SY1_23010 or clo:HMPREF0868_0253 or lfe:LAF_0736

5. ATP:FMN adenylyltransferase (rxn33129_c), EC 2.7.7.2
   ATP + FMN -> PPi + FAD  (cytosol)
   Genes: sbr:SY1_23010 or clo:HMPREF0868_0253 or lfe:LAF_0736

6. Fmn Hydrolase (rxn38689_c), EC 3.1.3.-, 3.1.3.102, 3.1.3.2
   H2O + FMN -> Phosphate + H+ + Riboflavin  (cytosol)
   Genes: bths:CNY62_08055 or erm:EYR00_04730 or lor:AYI71_09865

7. 3,4-Dihydroxy-2-butanone 4-phosphate synthase (rxn32814_c), EC 4.1.99.12
   D-Ribulose5-phosphate -> Formate + 3-4-dihydroxy-2-butanone4-phosphate + H+  (cytosol)
   Genes: lor:AYI71_04905 or lrr:N134_00660

8. GTP 7,8-8,9-dihydrolase (diphosphate-forming) (rxn32287_c), EC 3.5.4.25
   3 H2O + GTP -> 2,5-Diamino-6-(5'-phosphoribosylamino)-4-pyrimidineone + PPi + Formate + 3 H+  (cytosol)
   Genes: lor:AYI71_04905 or lrr:N134_00660

9. 2,5-Diamino-6-hydroxy-4-(5-phosphoribosylamino)-pyrimidine 2-aminohydrolase (rxn32932_c), EC 3.5.4.26
   H2O + H+ + 2,5-Diamino-6-(5'-phosphoribosylamino)-4-pyrimidineone -> 5-Amino-6--5-phosphoribosylaminouracil + NH3  (cytosol)
   Genes: lor:AYI71_04895

10. 5-Amino-6-(5-Phosphoribitylamino)Uracil:Nadp+ 1'-Oxidoreductase (rxn33143_c), EC 1.1.1.193
   NADP + 5-Amino-6--5-phosphoribitylaminouracil <-> NADPH + H+ + 5-Amino-6--5-phosphoribosylaminouracil  (cytosol)
   Genes: lor:AYI71_04895